bin.107 (ParkinsonLab/Chicken_microbiome): Reactions with no subsystem
Organism: an organism or community that the file does not name
89 reactions and 1 gene.

1. Na+/K+-exchanging ATPase (rxn10578_c0)
   H2O [cytosol] + ATP [cytosol] + Na+ [cytosol] + K+ [extracellular space] -> ADP [cytosol] + Phosphate [cytosol] + H+ [cytosol] + Na+ [extracellular space] + K+ [cytosol]
   Genes: k141_81121_2603_21

2. D-Glucose-1-phosphate:riboflavin 5'-phosphotransferase (rxn00393_c0), EC 2.7.1.42
   Riboflavin + Glucose-1-phosphate <-> FMN + D-Glucose  (cytosol)

3. Polyphosphate-glucokinase-reversible (rxn13519_c0)
   D-Glucose + Triphosphate -> H+ + PPi + D-glucose-6-phosphate  (cytosol)

4. D-glucose-6-phosphate aldose-ketose-isomerase (rxn00558_c0), EC 5.3.1.9
   D-glucose-6-phosphate <-> D-fructose-6-phosphate  (cytosol)

5. diphosphate:D-fructose-6-phosphate 1-phosphotransferase (rxn00551_c0), EC 2.7.1.90
   PPi + D-fructose-6-phosphate -> Phosphate + H+ + D-fructose-1,6-bisphosphate  (cytosol)

6. fructose 6-phosphate aldolase (rxn08429_c0)
   D-fructose-6-phosphate <-> Glyceraldehyde3-phosphate + Glycerone  (cytosol)

7. Glucosamine-6-phosphate deaminase (rxn13141_c0)
   H2O + D-Glucosamine1-phosphate <-> NH3 + D-fructose-6-phosphate  (cytosol)

8. Carbamoyl-phosphate:putrescine carbamoyltransferase (rxn01020_c0), EC 2.1.3.6
   Putrescine + Carbamoylphosphate <-> Phosphate + H+ + N-Carbamoylputrescine  (cytosol)

9. L-aspartate:NAD+ oxidoreductase (deaminating) (rxn04952_c0), EC 1.4.1.21
   H2O + NAD + L-Aspartate <-> H+ + NADH + NH3 + Oxaloacetate  (cytosol)

10. 2C-methyl-D-erythritol 2,4 cyclodiphosphate dehydratase (rxn05293_c0)
   H+ + NADH + 2-C-methyl-D-erythritol2-4-cyclodiphosphate -> H2O + NAD + 1-Hydroxy-2-methyl-2-butenyl 4-diphosphate  (cytosol)

11. pyridoxine 5'-phosphate oxidase (anaerboic (rxn09071_c0)
   NAD + Pyridoxine phosphate <-> H+ + NADH + Pyridoxal phosphate  (cytosol)

12. Bacterial Gram-positive biomass reaction (bio1)
   36.5026 H2O + 41.3099 ATP + 0.131709 L-Methionine + 0.00516549 S-Adenosyl-L-methionine + 0.00516549 CoA + 0.00516549 NADP + 0.31049 L-Alanine + 0.475007 Glycine + 0.00516549 NAD + 0.00516549 Tetrahydrofolate + 0.00516549 10-Formyltetrahydrofolate + 0.21682 L-Threonine + 0.375631 L-Lysine + 0.00189231 Bactoprenyl diphosphate + 0.00516549 Heme + 0.00729432 Mn2+ + 0.00729432 Zn2+ + 0.00729432 Co2+ + 0.00729432 fe3 + 0.00729432 Ca2+ + 0.00729432 Cu2+ + 0.00729432 Fe2+ + 0.00516549 GSH + 0.0660921 L-Cysteine + 0.128856 L-Tyrosine + 0.224428 L-Arginine + 0.172125 L-Aspartate + 0.0950965 L-Histidine + 0.313819 L-Isoleucine + 0.403209 L-Leucine + 0.204458 L-Phenylalanine + 0.186865 L-Proline + 0.25153 L-Serine + 0.357087 L-Valine + 0.00516549 ACP + 0.00729432 K+ + 0.00729432 Mg + 0.0142772 dATP + 0.0401911 CTP + 0.02779 dCTP + 0.0652348 GTP + 0.02779 dGTP + 0.0434226 UTP + 0.302882 L-Glutamine + 0.302882 L-Glutamate + 0.172125 L-Asparagine + 0.0142772 TTP + 0.0632392 L-Tryptophan + 0.00729432 Sulfate + 0.00729432 Cl- + 0.00516549 FAD + 0.00516549 TPP + 0.00516549 Putrescine + 0.00516549 Spermidine + 0.00516549 5-Methyltetrahydrofolate + 0.00516549 Pyridoxal phosphate + 0.00516549 Riboflavin + 0.00516549 Calomide + 0.00516549 Siroheme + 0.00868944 Phosphatidylglycerol dioctadecanoyl + 0.00868944 Stearoylcardiolipin (B. subtilis) + 0.00868944 Diisoheptadecanoylphosphatidylglycerol + 0.00868944 Isoheptadecanoylcardiolipin (B. subtilis) + 0.00868944 Dianteisoheptadecanoylphosphatidylglycerol + 0.00868944 Anteisoheptadecanoylcardiolipin (B. subtilis) + 0.00868944 phosphatidylethanolamine dioctadecanoyl + 0.00868944 Dianteisoheptadecanoylphosphatidylethanolamine + 0.00868944 Diisoheptadecanoylphosphatidylethanolamine + 0.00189231 tcam + 0.00189231 Peptidoglycan polymer (n subunits) + 0.00189231 glycerol teichoic acid (n=45), linked, unsubstituted + 0.00189231 glycerol teichoic acid (n=45), linked, D-ala substituted + 0.00189231 glycerol teichoic acid (n=45), linked, glucose substituted + 0.00189231 Stearoyllipoteichoic acid (n=24), linked, unsubstituted + 0.00189231 Isoheptadecanoyllipoteichoic acid (n=24), linked, unsubstituted + 0.00189231 Anteisoheptadecanoyllipoteichoic acid (n=24), linked, unsubstituted + 0.00189231 Stearoyllipoteichoic acid (n=24), linked, glucose substituted + 0.00189231 Isoheptadecanoyllipoteichoic acid (n=24), linked, glucose substituted + 0.00189231 Anteisoheptadecanoyllipoteichoic acid (n=24), linked, glucose substituted + 0.00189231 Stearoyllipoteichoic acid (n=24), linked, N-acetyl-D-glucosamine + 0.00189231 Isoheptadecanoyllipoteichoic acid (n=24), linked, N-acetyl-D-glucosamine + 0.00189231 Anteisoheptadecanoyllipoteichoic acid (n=24), linked, N-acetyl-D-glucosamine + 0.00189231 Stearoyllipoteichoic acid (n=24), linked, D-alanine substituted + 0.00189231 Isoheptadecanoyllipoteichoic acid (n=24), linked, D-alanine substituted + 0.00189231 Anteisoheptadecanoyllipoteichoic acid (n=24), linked, D-alanine substituted -> 41.257 ADP + 41.2497 Phosphate + 41.257 H+ + 0.285898 PPi + 0.00516549 apo-ACP + 0.00516549 Dimethylbenzimidazole + 0.00516549 Cobinamide + 0.00756924 Peptidoglycan polymer (n-1 subunits) + Biomass  (cytosol)

13. Teichoic acid (unsubstituted) export (rxn10194_c0), EC 7.5.2.4, 3.6.3.40
   Peptidoglycan polymer (n-1 subunits) + Prenol-45n teichoic acid <-> H+ + glycerol teichoic acid (n=45), linked, unsubstituted + Undecaprenylphosphate  (cytosol)

14. Teichoic acid (glucose substituted) export (rxn10195_c0), EC 7.5.2.4, 3.6.3.40
   Peptidoglycan polymer (n-1 subunits) + Prenol-45n teichoic acid-glucose substituted <-> H+ + glycerol teichoic acid (n=45), linked, glucose substituted + Undecaprenylphosphate  (cytosol)

15. Teichoic acid (D-alanine substituted) export (rxn10196_c0), EC 7.5.2.4, 3.6.3.40
   Peptidoglycan polymer (n-1 subunits) + Prenol-45n teichoic acid-alanine substituted <-> H+ + glycerol teichoic acid (n=45), linked, D-ala substituted + Undecaprenylphosphate  (cytosol)

16. Peptidoglycan subunit synthesis (rxn10199_c0)
   Undecaprenyl-diphospho-N-acetylmuramoyl--N-acetylglucosamine-L-ala-D-glu-meso-2-6-diaminopimeloyl-D-ala-D-ala + Peptidoglycan polymer (n-1 subunits) <-> Bactoprenyl diphosphate + Peptidoglycan polymer (n subunits)  (cytosol)

17. protoporphyrinogen oxidase (anaerobic) (rxn09180_c0), EC 1.3.3.4
   3 Fumarate + ProtoporphyrinogenIX -> Protoporphyrin + 3 Succinate  (cytosol)

18. UDP-N-acetylglucosamine pyrophosphorylase (rxn09486_c0)
   UTP + N-Acetyl-D-glucosamine1-phosphate -> PPi + UDP-N-acetyl-D-galactosamine  (cytosol)

19. TECA4S (rxn10197_c0)
   H2O + 30 UDP-glucose + 30 UDP-N-acetyl-D-galactosamine <-> 30 H+ + 30 UDP + tcam + 30 UMP  (cytosol)

20. phosphoribosylaminoimidazole carboxylase (ATP-dependent) (rxn10053_c0)
   H2O + ATP + CO2 + AIR -> ADP + Phosphate + 2 H+ + 5'-Phosphoribosyl-4-carboxy-5-aminoimidazole  (cytosol)

21. NAD kinase (dGTP) (rxn10058_c0), EC 2.7.1.23
   NAD + dGTP -> H+ + NADP + dGDP  (cytosol)

22. CDP-glycerol:poly(glycerophosphate) glycerophosphotransferase (rxn10192_c0), EC 2.7.8.12
   45 CDPglycerol + N-Acetyl-beta-D-mannosaminyl-1,4-N-acetyl-D- glucosaminyldiphosphoundecaprenol <-> 45 H+ + 45 CMP + Prenol-45n teichoic acid  (cytosol)

23. D-alanine-poly(phosphoribitol) ligase (rxn10191_c0), EC 6.1.1.13
   45 ATP + 45 D-Alanine + Prenol-45n teichoic acid -> 90 H+ + 45 AMP + 45 PPi + Prenol-45n teichoic acid-alanine substituted  (cytosol)

24. Poly(glycerol-phosphate) alpha-glucosyltransferase (rxn10193_c0), EC 2.4.1.52
   45 UDP-glucose + Prenol-45n teichoic acid <-> 45 UDP + Prenol-45n teichoic acid-glucose substituted  (cytosol)

25. stearoyl-1-acylglycerol-3-phosphate O-acyltransferase (rxn10213_c0), EC 2.3.1.51
   H+ + strcoa + 1-octadecanoyl-sn-glycerol 3-phosphate -> CoA + 1,2-dioctadecanoyl-sn-glycerol 3-phosphate  (cytosol)

26. CDP-diacylglycerol synthetase (n-C18:0) (rxn08311_c0), EC 2.7.7.41
   CTP + 1,2-dioctadecanoyl-sn-glycerol 3-phosphate -> H+ + PPi + CDP-1,2-dioctadecanoylglycerol  (cytosol)

27. Phosphatidylglycerol synthase (n-C18:0) (rxn09113_c0), EC 2.7.8.5
   Glycerol-3-phosphate + CDP-1,2-dioctadecanoylglycerol -> CMP + Phosphatidylglycerophosphate dioctadecanoyl  (cytosol)

28. phosphatidylglycerol phosphate phosphatase (n-C18:0) (rxn09106_c0), EC 3.1.3.27
   H2O + Phosphatidylglycerophosphate dioctadecanoyl -> Phosphate + H+ + Phosphatidylglycerol dioctadecanoyl  (cytosol)

29. stearoyl-cardiolipin synthase (rxn10336_c0)
   2 Phosphatidylglycerol dioctadecanoyl <-> Stearoylcardiolipin (B. subtilis) + Glycerol  (cytosol)

30. isoheptadecanoyl-cardiolipin synthase (rxn10337_c0)
   2 Diisoheptadecanoylphosphatidylglycerol <-> Isoheptadecanoylcardiolipin (B. subtilis) + Glycerol  (cytosol)

31. anteisoheptadecanoyl-cardiolipin synthase (rxn10338_c0)
   2 Dianteisoheptadecanoylphosphatidylglycerol <-> Anteisoheptadecanoylcardiolipin (B. subtilis) + Glycerol  (cytosol)

32. Glycerol hydro-lyase (rxn15107_c0), EC 4.2.1.30
   Glycerol -> H2O + D-Lactaldehyde  (cytosol)

33. Phosphatidylserine syntase (n-C18:0) (rxn09210_c0), EC 2.7.8.8
   L-Serine + CDP-1,2-dioctadecanoylglycerol -> 2 H+ + CMP + phosphatidylserine dioctadecanoyl  (cytosol)

34. Phosphatidylserine decarboxylase (n-C18:0) (rxn09202_c0), EC 4.1.1.65
   2 H+ + phosphatidylserine dioctadecanoyl -> CO2 + phosphatidylethanolamine dioctadecanoyl  (cytosol)

35. Phosphatidate phosphatase (n-C18:0) (rxn09067_c0), EC 3.1.3.4
   H2O + 1,2-dioctadecanoyl-sn-glycerol 3-phosphate -> Phosphate + H+ + 1,2-Diacyl-sn-glycerol dioctadecanoyl  (cytosol)

36. stearoyl-UDP-glucosyltransferase (monoglucosyl) (rxn10282_c0)
   UDP-glucose + 1,2-Diacyl-sn-glycerol dioctadecanoyl <-> UDP + Monoglucosyl-1,2 distearoylglycerol  (cytosol)

37. stearoyl-UDP-glucosyltransferase (diglucosyl) (rxn10273_c0)
   UDP-glucose + Monoglucosyl-1,2 distearoylglycerol <-> UDP + Diglucosyl-1,2 distearoylglycerol  (cytosol)

38. stearoyl-lipoteichoic acid synthesis (n=24), linked, unsubstituted (rxn10291_c0), EC 2.7.8.12
   24 CDPglycerol + Diglucosyl-1,2 distearoylglycerol <-> 24 H+ + Stearoyllipoteichoic acid (n=24), linked, unsubstituted + 24 CMP  (cytosol)

39. stearoyl-lipoteichoic acid synthesis (n=24), linked, glucose substituted (rxn10300_c0), EC 2.4.1.52
   Stearoyllipoteichoic acid (n=24), linked, unsubstituted + 24 UDP-glucose <-> 24 UDP + Stearoyllipoteichoic acid (n=24), linked, glucose substituted  (cytosol)

40. stearoyl-lipoteichoic acid synthesis (n=24), linked, N-acetylglucosamine substituted (rxn10309_c0), EC 2.7.8.-
   24 UDP-N-acetylglucosamine + Stearoyllipoteichoic acid (n=24), linked, unsubstituted <-> 24 UDP + Stearoyllipoteichoic acid (n=24), linked, N-acetyl-D-glucosamine  (cytosol)

41. stearoyl-lipoteichoic acid synthesis (n=24), unlinked, D-alanine substituted (rxn10318_c0)
   24 ATP + 24 D-Alanine + Stearoyllipoteichoic acid (n=24), linked, unsubstituted -> 48 H+ + 24 AMP + 24 PPi + Stearoyllipoteichoic acid (n=24), linked, D-alanine substituted  (cytosol)

42. sirohydrochlorin dehydrogenase (NAD) (rxn10621_c0)
   NAD + Precorrin 2 <-> 2 H+ + NADH + sirohydrochlorin 2  (cytosol)

43. sirohydrochlorin ferrochetalase (rxn10623_c0)
   Fe2+ + sirohydrochlorin 2 <-> 2 H+ + Siroheme  (cytosol)

44. rxn11165 (rxn11165_c0)
   Phosphoenolpyruvate + 3-phosphoshikimate <-> Phosphate + 5-enolpyruvyl-3-phosphoshikimate  (cytosol)

45. rxn11038 (rxn11038_c0)
   5-enolpyruvyl-3-phosphoshikimate <-> Phosphate + Chorismate  (cytosol)

46. acetyl-CoA carboxylase carboxyl transferase subunit alpha (rxn11196_c0)
   H2O + ATP + Acetyl-CoA + CO2 -> ADP + Phosphate + 2 H+ + Malonyl-CoA  (cytosol)

47. b-ketoacyl synthetase (Iso-C17:0) (rxn05275_c0)
   17 H+ + 12 NADPH + 6 Malonyl-CoA + Isovaleryl-CoA -> 5 H2O + 7 CoA + 12 NADP + 6 CO2 + fa11  (cytosol)

48. FACOAL170(ISO) (rxn05252_c0), EC 6.2.1.3
   ATP + CoA + fa11 -> AMP + PPi + fa11coa  (cytosol)

49. isoheptadecanoyl-glycerol-3-phosphate O-acyltransferase (rxn10205_c0), EC 2.3.1.15
   Glycerol-3-phosphate + fa11coa -> CoA + 1-isoheptadecanoyl-sn-glycerol 3-phosphate  (cytosol)

50. isoheptadecanoyl-1-acylglycerol-3-phosphate O-acyltransferase (rxn10214_c0), EC 2.3.1.51
   fa11coa + 1-isoheptadecanoyl-sn-glycerol 3-phosphate -> H+ + CoA + 1,2-diisoheptadecanoyl-sn-glycerol 3-phosphate  (cytosol)

51. isoheptadecanoyl-phosphatidate cytidylyltransferase (rxn10220_c0), EC 2.7.7.41
   CTP + 1,2-diisoheptadecanoyl-sn-glycerol 3-phosphate <-> H+ + PPi + CDP-1,2-diisoheptadecanoylglycerol  (cytosol)

52. isoheptadecanoyl-CDPdiacylglycerol-serine O-phosphatidyltransferase (rxn10226_c0), EC 2.7.8.8
   L-Serine + CDP-1,2-diisoheptadecanoylglycerol -> 2 H+ + CMP + Diisoheptadecanoylphosphatidylserine  (cytosol)

53. isoheptadecanoyl-phosphatidylserine decarboxylase (rxn10232_c0), EC 4.1.1.65
   2 H+ + Diisoheptadecanoylphosphatidylserine <-> CO2 + Diisoheptadecanoylphosphatidylethanolamine  (cytosol)

54. isoheptadecanoyl-CDPdiacylglycerol:sn-glycerol-3-phosphate 3-phosphatidyltransferase (rxn10259_c0), EC 2.7.8.5
   Glycerol-3-phosphate + CDP-1,2-diisoheptadecanoylglycerol <-> CMP + Diisoheptadecanoylphosphatidylglycerophosphate  (cytosol)

55. isoheptadecanoyl-Phosphatidylglycerophosphate phosphohydrolase (rxn10265_c0), EC 3.1.3.27
   H2O + Diisoheptadecanoylphosphatidylglycerophosphate -> Phosphate + H+ + Diisoheptadecanoylphosphatidylglycerol  (cytosol)

56. isoheptadecanoyl-phosphatidic acid phosphatase (rxn10238_c0), EC 3.1.3.4
   H2O + 1,2-diisoheptadecanoyl-sn-glycerol 3-phosphate -> Phosphate + H+ + 1,2-Diisoheptadecanoyl-sn-glycerol  (cytosol)

57. isoheptadecanoyl-UDP-glucosyltransferase (monoglucosyl) (rxn10283_c0)
   UDP-glucose + 1,2-Diisoheptadecanoyl-sn-glycerol <-> UDP + Monoglucosyl-1,2 diisoheptadecanoylglycerol  (cytosol)

58. isoheptadecanoyl-UDP-glucosyltransferase (diglucosyl) (rxn10274_c0)
   UDP-glucose + Monoglucosyl-1,2 diisoheptadecanoylglycerol <-> UDP + Diglucosyl-1,2 diisoheptadecanoylglycerol  (cytosol)

59. isoheptadecanoyl-lipoteichoic acid synthesis (n=24), linked, unsubstituted (rxn10292_c0), EC 2.7.8.12
   24 CDPglycerol + Diglucosyl-1,2 diisoheptadecanoylglycerol <-> 24 H+ + Isoheptadecanoyllipoteichoic acid (n=24), linked, unsubstituted + 24 CMP  (cytosol)

60. isoheptadecanoyl-lipoteichoic acid synthesis (n=24), linked, glucose substituted (rxn10301_c0), EC 2.4.1.52
   Isoheptadecanoyllipoteichoic acid (n=24), linked, unsubstituted + 24 UDP-glucose <-> 24 UDP + Isoheptadecanoyllipoteichoic acid (n=24), linked, glucose substituted  (cytosol)

61. isoheptadecanoyl-lipoteichoic acid synthesis (n=24), linked, N-acetylglucosamine substituted (rxn10310_c0), EC 2.7.8.-
   24 UDP-N-acetylglucosamine + Isoheptadecanoyllipoteichoic acid (n=24), linked, unsubstituted <-> 24 UDP + Isoheptadecanoyllipoteichoic acid (n=24), linked, N-acetyl-D-glucosamine  (cytosol)

62. isoheptadecanoyl-lipoteichoic acid synthesis (n=24), unlinked, D-alanine substituted (rxn10319_c0)
   24 ATP + 24 D-Alanine + Isoheptadecanoyllipoteichoic acid (n=24), linked, unsubstituted -> 48 H+ + 24 AMP + 24 PPi + Isoheptadecanoyllipoteichoic acid (n=24), linked, D-alanine substituted  (cytosol)

63. b-ketoacyl synthetase (Anteiso-C17:0) (rxn05276_c0)
   17 H+ + 12 NADPH + 6 Malonyl-CoA + 2-Methylbutyryl-CoA -> 5 H2O + 7 CoA + 12 NADP + 6 CO2 + fa12  (cytosol)

64. FACOAL170(anteiso) (rxn05251_c0), EC 6.2.1.3
   ATP + CoA + fa12 -> AMP + PPi + fa12coa  (cytosol)

65. anteisoheptadecanoyl-glycerol-3-phosphate O-acyltransferase (rxn10206_c0), EC 2.3.1.15
   Glycerol-3-phosphate + fa12coa -> CoA + 1-anteisoheptadecanoyl-sn-glycerol 3-phosphate  (cytosol)

66. anteisoheptadecanoyl-1-acylglycerol-3-phosphate O-acyltransferase (rxn10215_c0), EC 2.3.1.51
   fa12coa + 1-anteisoheptadecanoyl-sn-glycerol 3-phosphate -> H+ + CoA + 1,2-dianteisoheptadecanoyl-sn-glycerol 3-phosphate  (cytosol)

67. anteisoheptadecanoyl-phosphatidate cytidylyltransferase (rxn10221_c0), EC 2.7.7.41
   CTP + 1,2-dianteisoheptadecanoyl-sn-glycerol 3-phosphate <-> H+ + PPi + CDP-1,2-dianteisoheptadecanoylglycerol  (cytosol)

68. anteisoheptadecanoyl-CDPdiacylglycerol-serine O-phosphatidyltransferase (rxn10227_c0), EC 2.7.8.8
   L-Serine + CDP-1,2-dianteisoheptadecanoylglycerol -> 2 H+ + CMP + Dianteisoheptadecanoylphosphatidylserine  (cytosol)

69. anteisoheptadecanoyl-phosphatidylserine decarboxylase (rxn10233_c0), EC 4.1.1.65
   2 H+ + Dianteisoheptadecanoylphosphatidylserine <-> CO2 + Dianteisoheptadecanoylphosphatidylethanolamine  (cytosol)

70. anteisoheptadecanoyl-CDPdiacylglycerol:sn-glycerol-3-phosphate 3-phosphatidyltransferase (rxn10260_c0), EC 2.7.8.5
   Glycerol-3-phosphate + CDP-1,2-dianteisoheptadecanoylglycerol <-> CMP + Dianteisoheptadecanoylphosphatidylglycerophosphate  (cytosol)

71. anteisoheptadecanoyl-Phosphatidylglycerophosphate phosphohydrolase (rxn10266_c0), EC 3.1.3.27
   H2O + Dianteisoheptadecanoylphosphatidylglycerophosphate -> Phosphate + H+ + Dianteisoheptadecanoylphosphatidylglycerol  (cytosol)

72. anteisoheptadecanoyl-phosphatidic acid phosphatase (rxn10239_c0), EC 3.1.3.4
   H2O + 1,2-dianteisoheptadecanoyl-sn-glycerol 3-phosphate -> Phosphate + H+ + 1,2-Dianteisoheptadecanoyl-sn-glycerol  (cytosol)

73. anteisoheptadecanoyl-UDP-glucosyltransferase (monoglucosyl) (rxn10284_c0)
   UDP-glucose + 1,2-Dianteisoheptadecanoyl-sn-glycerol <-> UDP + Monoglucosyl-1,2 dianteisoheptadecanoylglycerol  (cytosol)

74. anteisoheptadecanoyl-UDP-glucosyltransferase (diglucosyl) (rxn10275_c0)
   UDP-glucose + Monoglucosyl-1,2 dianteisoheptadecanoylglycerol <-> UDP + Diglucosyl-1,2 dianteisoheptadecanoylglycerol  (cytosol)

75. anteisoheptadecanoyl-lipoteichoic acid synthesis (n=24), linked, unsubstituted (rxn10293_c0), EC 2.7.8.12
   24 CDPglycerol + Diglucosyl-1,2 dianteisoheptadecanoylglycerol <-> 24 H+ + Anteisoheptadecanoyllipoteichoic acid (n=24), linked, unsubstituted + 24 CMP  (cytosol)

76. anteisoheptadecanoyl-lipoteichoic acid synthesis (n=24), linked, glucose substituted (rxn10302_c0), EC 2.4.1.52
   Anteisoheptadecanoyllipoteichoic acid (n=24), linked, unsubstituted + 24 UDP-glucose <-> 24 UDP + Anteisoheptadecanoyllipoteichoic acid (n=24), linked, glucose substituted  (cytosol)

77. anteisoheptadecanoyl-lipoteichoic acid synthesis (n=24), linked, N-acetylglucosamine substituted (rxn10311_c0), EC 2.7.8.-
   24 UDP-N-acetylglucosamine + Anteisoheptadecanoyllipoteichoic acid (n=24), linked, unsubstituted <-> 24 UDP + Anteisoheptadecanoyllipoteichoic acid (n=24), linked, N-acetyl-D-glucosamine  (cytosol)

78. anteisoheptadecanoyl-lipoteichoic acid synthesis (n=24), unlinked, D-alanine substituted (rxn10320_c0)
   24 ATP + 24 D-Alanine + Anteisoheptadecanoyllipoteichoic acid (n=24), linked, unsubstituted -> 48 H+ + 24 AMP + 24 PPi + Anteisoheptadecanoyllipoteichoic acid (n=24), linked, D-alanine substituted  (cytosol)

79. ribose-phosphate pyrophosphokinase (rxn11267_c0)
   dATP + ribose-5-phosphate <-> H+ + dAMP + PRPP  (cytosol)

80. acetyl-CoA:corrinoid protein O-acetyltransferase (rxn12080_c0), EC 2.3.1.169
   2 H+ + Acetyl-CoA + Corrinoid <-> CoA + CO + Methylcorrinoid  (cytosol)

81. dimethylglycine dehydrogenase (rxn12739_c0), EC 1.5.99.2
   H2O + H+ + FAD + Dimethylglycine <-> Formaldehyde + Sarcosine + FADH2  (cytosol)

82. Dihydroneopterin aldolase (rxn12952_c0)
   Dihydroneopterin <-> Glycolaldehyde + 2-amino-6-(hydroxymethyl)-7,8-dihydropteridin-4-ol  (cytosol)

83. Dihydropteroate synthase (rxn12955_c0)
   ABEE + 2-amino-6-(hydroxymethyl)-7,8-dihydropteridin-4-ol <-> H2O + Dihydropteroate  (cytosol)

84. S-methyl-5-thioribose-1-phosphate isomerase (rxn39251_c0)
   5-Deoxyribose-1-phosphate <-> 5-deoxy-D-ribulose-1-phosphate-c0  (cytosol)

85. 5-deoxyribulose-1-phosphate aldolase (rxn39252_c0)
   5-deoxy-D-ribulose-1-phosphate-c0 <-> Acetaldehyde + Glycerone-phosphate  (cytosol)

86. L-aspartate oxidase (rxn13812_c0)
   Glycerone-phosphate + L-Aspartate + FAD -> 2 H2O + Phosphate + Quinolinate + FADH2  (cytosol)

87. N-acetylglucosaminidase, extracellular (rxn90027_c0)
   H2O + N-Acetyl-beta-D-glucosaminyl-1,6-(N-acetyl-beta-D-glucosaminyl-1,3)- N-acetyl-D-galactosaminyl-R -> N-Acetyl-D-glucosamine + N-Acetyl-beta-D-glucosaminyl-1,3-N-acetyl-D-galactosaminyl-R  (extracellular space)

88. gamma-amylase (exo, acting on n=27 starch) (rxn90038_c0)
   26 H2O + starch-n19 -> 27 D-Glucose  (extracellular space)

89. methylene tetrahydrofolate reductase (bifurcating) (rxn90071_c0)
   2 NAD + 2 Reducedferredoxin + 5-Methyltetrahydrofolate <-> 2 NADH + 2 Oxidizedferredoxin + 5-10-Methylenetetrahydrofolate  (cytosol)